Glutamate metabolism in an organism or community that the file does not name
Subsystem of SRR9220658.asm1 (Gibbons-Lab/2021_microbiome_course_data), a genome-scale metabolic model of an organism or community that the file does not name. It holds 9 reactions and 20 genes.
The model file names no subsystems; reactions are grouped by the subsystem or pathway that their identifiers have in BiGG, VMH, KEGG or MetaCyc, so a group may be only a fragment of its pathway.

reaction | equation | compartment | EC | gene rule | PMID
GLUNpp: Glutaminase | L-Glutamine + H2O → L-Glutamate + Ammonium | periplasm | 1.4.1.13, 1.4.7.1, 3.5.1.2, 3.5.1.38, 4.3.3.6, 6.3.4.2, 6.3.5.2, 6.3.5.4, 6.3.5.5 | k141_145_18 or k141_93_155 | -
UDPACGLP: UDP N acetylglucosamine diphosphorylase | N-Acetyl-D-glucosamine 1-phosphate + H+ + UTP ⇌ Diphosphate + UDP-N-acetyl-D-galactosamine | cytosol | 2.7.7.23 | k141_82_65 | -
GLNS: Glutamine synthetase | ATP + L-Glutamate + Ammonium → ADP + L-Glutamine + H+ + Phosphate | cytosol | 6.3.1.2 | k141_204_4 or k141_27_46 | -
GLUN: Glutaminase | L-Glutamine + H2O → L-Glutamate + Ammonium | cytosol | 1.4.1.13, 1.4.7.1, 3.5.1.2, 3.5.1.38, 4.3.3.6, 6.3.4.2, 6.3.5.2, 6.3.5.4, 6.3.5.5 | k141_140_23 or k141_145_18 or k141_146_41 or k141_168_198 or k141_168_199 or k141_1_55 or k141_203_10 or k141_93_200 | -
GLUDC: Glutamate Decarboxylase | L-Glutamate + H+ → 4-Aminobutanoate + CO2 | cytosol | 4.1.1.15 | k141_145_38 or k141_5_1 | -
GLUDxi: Glutamate dehydrogenase  NAD | L-Glutamate + H2O + Nicotinamide adenine dinucleotide ⇌ 2-Oxoglutarate + H+ + Nicotinamide adenine dinucleotide - reduced + Ammonium | cytosol | 1.4.1.2, 1.4.1.3, 1.4.1.4 | k141_93_150 | -
GLUDy: Glutamate dehydrogenase (NADP) | L-Glutamate + H2O + Nicotinamide adenine dinucleotide phosphate ⇌ 2-Oxoglutarate + H+ + Nicotinamide adenine dinucleotide phosphate - reduced + Ammonium | cytosol | 1.4.1.13, 1.4.1.3, 1.4.1.4 | k141_93_150 or (k141_123_195 and k141_123_196) | -
GLUSx: Glutamate synthase  NADH2 | 2-Oxoglutarate + L-Glutamine + H+ + Nicotinamide adenine dinucleotide - reduced → 2 L-Glutamate + Nicotinamide adenine dinucleotide | cytosol | 1.4.1.14 | k141_123_195 or k141_146_41 or (k141_123_195 and k141_123_196) or (k141_123_195 and k141_145_287 and k141_63_186) | -
GLUSy: Glutamate synthase (NADPH) | 2-Oxoglutarate + L-Glutamine + H+ + Nicotinamide adenine dinucleotide phosphate - reduced → 2 L-Glutamate + Nicotinamide adenine dinucleotide phosphate | cytosol | 1.4.1.13 | k141_123_195 or k141_123_196 or k141_146_41 or (k141_123_195 and k141_123_196) or (k141_123_195 and k141_145_107) | -

Genes: k141_204_4, k141_27_46, k141_145_38, k141_5_1, k141_93_150, k141_123_195, k141_123_196, k141_140_23, k141_145_18, k141_146_41, k141_168_198, k141_168_199, k141_1_55, k141_203_10, k141_93_200, k141_93_155, k141_145_287, k141_63_186, k141_145_107, k141_82_65